glucosinolate biosynthesis from homomethionine in Nostoc punctiforme
Subsystem of Nostoc-punctiforme (paromita98/RECONSTRUCTION-OF-GENOME-SCALE-METABOLIC-MODEL), a genome-scale metabolic model of Nostoc punctiforme. It holds 7 reactions and 1 gene.

- H2O + L-Cysteine -> H+ + Pyruvate + NH3 + H2S in the cytosol. L-Cysteine hydrogen-sulfide-lyase (deaminating; pyruvate-forming) (EC 4.4.1.1, 4.2.1.15), encoded by NC_010628_1_7942964_7941672. KEGG R00782; MetaNetX MNXR96994.
- H2O + L-Cystine <-> Pyruvate + NH3 + Thiocysteine in the cytosol. L-Cystine L-Cysteine-lyase (deaminating) (EC 4.4.1.1, 4.2.1.15), encoded by NC_010628_1_7942964_7941672. KEGG R02408; MetaNetX MNXR96943.
- H2O + Cystathionine -> Pyruvate + NH3 + Homocysteine in the cytosol. Cystathionine L-homocysteine-lyase (deaminating) (EC 4.4.1.13, 4.4.1.6, 4.4.1.8), no gene assigned.
- H2O + Selenocystathionine -> Pyruvate + NH3 + Selenohomocysteine in the cytosol. Selenocystathionine L-homocysteine-lyase (deaminating) (EC 4.4.1.13, 4.4.1.6, 4.4.1.8), no gene assigned. KEGG R04941; MetaNetX MNXR104316.
- H2O + H+ + S-Alkyl-L-cysteine -> Pyruvate + NH3 + Alkyl thiol in the cytosol. S-Alkyl-L-cysteine alkylthiol-lyase (deaminating) (EC 4.4.1.13, 4.4.1.6, 4.4.1.8), no gene assigned. KEGG R02953; MetaNetX MNXR107849.
- H2O + H+ + S-Aryl-L-cysteine -> Pyruvate + NH3 + RSH in the cytosol. RS-CH2-CH(NH3+)COO- thiol-lyase (deaminating) (EC 4.4.1.13, 4.4.1.6, 4.4.1.8), no gene assigned. KEGG R03528; MetaNetX MNXR108231.
- H2O + (2R)-2-azaniumyl-4-{[(2R)-2-azaniumyl-2-carboxylatoethyl]sulfanyl}butanoate -> Pyruvate + NH3 + Homocysteine in the cytosol. L-cystathionine L-homocysteine-lyase (deaminating; pyruvate-forming) (EC 4.4.1.13, 4.4.1.6, 4.4.1.8), no gene assigned.